AGORA2 Streptococcus mutans SF12: Tyrosine metabolism
Organism: Streptococcus mutans SF12
5 reactions and 13 genes.

reaction | equation | compartment | EC | gene rule | PMID
3, 4-Dihydroxyphenylethyleneglycol:NAD+ Oxidoreductase | 3,4-Dihydroxymandelaldehyde + H+ + NADH <-> 3,4-Dihydroxyphenylethyleneglycol + NAD+ | cytosol | 1.1.1.1 | SMU105_RS02210 or SMU105_RS01935 | -
prephenate dehydrogenase | NAD+ + Prephenate -> 3-(4-hydroxyphenyl)pyruvate + CO2 + NADH | cytosol | 1.3.1.12 | 857102.3.87_15.peg | -
Tyrosine Transaminase | 2-Oxoglutarate + L-tyrosine <-> 3-(4-hydroxyphenyl)pyruvate + L-glutamate | cytosol | 2.6.1.1, 2.6.1.5, 2.6.1.57, 2.6.1.9 | 857102.3.1258_21.peg or 857102.3.1585_20.peg or 857102.3.16_21.peg or 857102.3.628_21.peg or 857102.3.698_18.peg | -
PrephenateNADP+ oxidoreductase(decarboxylating) | NADP+ + Prephenate -> 3-(4-hydroxyphenyl)pyruvate + CO2 + NADPH | cytosol | 1.3.1.13 | I6L88_RS05315 [WP_002267653.1] or SMU105_RS08970 | -
ATP:[protein]-L-tyrosine O-phosphotransferase (receptor-type) | ATP + H+ + Protein tyrosine <-> Protein Tyrosine Phosphate + ADP | cytosol | - | WP_002297563.1 or WP_002263236.1 or WP_002267940.1 | -

Genes: SMU105_RS02210, SMU105_RS01935, 857102.3.87_15.peg, I6L88_RS05315, SMU105_RS08970, WP_002297563.1, WP_002263236.1, WP_002267940.1, 857102.3.1258_21.peg, 857102.3.1585_20.peg, 857102.3.16_21.peg, 857102.3.628_21.peg, 857102.3.698_18.peg